Biotin metabolism in Candidatus Methanomethylophilus alvus Mx1201
Subsystem of Path2Models BMID000000142316, a genome-scale metabolic model of Candidatus Methanomethylophilus alvus Mx1201. It holds 3 reactions and 2 genes.
The model assigns no subsystems; reactions are grouped by the KEGG pathway of their KEGG reaction, so a group may be only a fragment of its pathway. Arrows are two-way because the pipeline did not curate directions.

1. dethiobiotin:sulfur sulfurtransferase (MNXR59220_i), EC 2.8.1.6
   2 H(+) + dethiobiotin(1-) + 2 S-adenosyl-L-methionine + 2 e(-) + a sulfur acceptor ⇌ biotin + 2 5'-deoxyadenosine + 2 L-methionine zwitterion  (intracellular)
   Genes: MMALV_RS01155
   KEGG R01078

2. 3-hydroxyglutaryl-[acp]-methyl-ester:NADP+ oxidoreductase (MNXR61368_i), EC 1.1.1.100
   H(+) + NADPH + 3-Ketoglutaryl-[acp] methyl ester ⇌ NADP(+) + 3-Hydroxyglutaryl-[acp] methyl ester  (intracellular)
   Genes: MMALV_RS07175
   KEGG R10116

3. 3-hydroxypimeloyl-[acp]-methyl-ester:NADP+ oxidoreductase (MNXR61372_i), EC 1.1.1.100
   H(+) + NADPH + 3-Ketopimeloyl-[acp] methyl ester ⇌ NADP(+) + 3-Hydroxypimeloyl-[acp] methyl ester  (intracellular)
   Genes: MMALV_RS07175
   KEGG R10120

Genes: MMALV_RS01155, MMALV_RS07175